One subsystem of AGORA2 Haemophilus parainfluenzae ATCC 33392, a genome-scale metabolic model of Haemophilus parainfluenzae ATCC 33392, version 2.01: 9 reactions and 10 genes.
Reactions are grouped by the subsystem they have in other AGORA2 strains.

- L-alanine <-> D-alanine in the cytoplasm. Alanine Racemase (EC 5.1.1.1), encoded by 888828.3.586.peg.
- 2 D-alanine + ATP -> ADP + D-Alanyl-D-alanine + H+ + phosphate in the cytoplasm. D-alanine--D-alanine ligase (EC 6.3.2.4), no gene assigned.
- N(omega)-(L-Arginino)succinate <-> L-arginine + Fumarate in the cytoplasm. Argininosuccinate Lyase (EC 4.3.2.1), encoded by 888828.3.113_26.peg or 888828.3.1172_25.peg.
- L-aspartate + ATP + L-citrulline -> AMP + N(omega)-(L-Arginino)succinate + H+ + Diphosphate in the cytoplasm. Argininosuccinate Synthase (EC 6.3.4.5), encoded by 888828.3.404_23.peg.
- L-aspartate + ATP + Ammonium -> AMP + L-asparagine + H+ + Diphosphate in the cytoplasm. asparagine synthetase (EC 6.3.1.1), encoded by 888828.3.1177.peg.
- L-aspartate + ATP + Ammonium <-> ADP + L-asparagine + H+ + phosphate in the cytoplasm. L Aspartate ammonia ligase ADP forming, encoded by HMPREF9953_RS04070.
- L-asparagine + H2O -> L-aspartate + Ammonium in the cytoplasm. L-Asparagine Amidohydrolase / Cyanoamino Acid Metabolism / Nitrogen Metabolism Ec:3.5.1.1 Ec:3.5.1.38, encoded by 888828.3.1716_15.peg.
- L-aspartate -> Fumarate + Ammonium in the cytoplasm. L-aspartase (EC 4.3.1.1), encoded by aspA or HMPREF9953_RS03900.
- 2-Oxoglutarate + L-aspartate <-> L-glutamate + Oxaloacetate in the cytoplasm. Aspartate Transaminase (EC 2.6.1.1), encoded by 888828.3.746.peg.

Subsystem: Alanine and aspartate metabolism